Nicotinate and Nicotinamide in an organism or community that the file does not name
Subsystem of Pflur_iSB1139 (auz107/DS_Lab), a genome-scale metabolic model of an organism or community that the file does not name. It holds 16 reactions and 27 genes.

reaction | equation | compartment | EC | gene rule | PMID
ENZRXN3EM_603: nitrile hydratase (cobalt-containing) | 3-cyanopyridine <-> nicotinamide | cytoplasm | 4.2.1.84 | 1_PFLU3210 and 1_PFLU3209 | -
ENZRXN3EM_1076__ENZRXN3EM_1139__ENZRXN3EM_1259__ENZRXN3EM_1279__ENZRXN3EM_1321__ENZRXN3EM_1407__ENZRXN3EM_87: putative amidase__putative amidase__putative amidase__putative amidase__putative amidase__putative amidase__Amidase | nicotinamide <-> ammonia + nicotinate | cytoplasm | 3.5.1.4 | 1_PFLU1072 or 1_PFLU1992 or 1_PFLU3262 or 1_PFLU3353 or 1_PFLU3988 or 1_PFLU4778 or 1_PFLU3208 | -
ENZRXN3EM_675__ENZRXN3EM_936: nicotinate phosphoribosyltransferase__nicotinate phosphoribosyltransferase (ec 2.4.2.11) (naprtase) | 5-phosphoribosyl 1-pyrophosphate + nicotinate -> diphosphate + nicotinate nucleotide | cytoplasm | 2.4.2.11 | 1_PFLU2520 or 1_PFLU0547 | -
ENZRXN3EM_1449: putative nicotinate-nucleotide adenylyltransferase | ATP + nicotinate nucleotide -> deamido-NAD + diphosphate | cytoplasm | 2.7.7.18 | 1_PFLU5426 | -
ENZRXN3EM_674__ENZRXN3EM_937: NH(3)-dependent NAD(+) synthetase__NH(3)-dependent NAD(+) synthetase | ammonia + ATP + deamido-NAD -> AMP + diphosphate + NAD+ | cytoplasm | 6.3.1.5 | 1_PFLU2521 or 1_PFLU0546 | -
ENZRXN3EM_1378: putative nicotinate-nucleotide--dimethylbenzimidazole phosphoribosyltransferase | dimethylbenzimidazole + nicotinate nucleotide -> alpha-ribazole-5'-P + nicotinate | cytoplasm | 2.4.2.21 | 1_PFLU4483 | -
ENZRXN3EM_272: pyrroloquinoline-quinone synthase | 6-(2-amino-2-carboxyethyl)-7,8-dioxo-1,2,3,4,5,6,7,8-octahydroquinoline 2,4-dicarboxylate + 3 O2 -> 4,5-dioxo-3alpha,4,5,6,7,8,9,9beta-octahydro-1H pyrrolo[2,3-f]quinoline-2,7,9-tricarboxylate + 2 H2O2 | cytoplasm | 1.3.3.11 | 1_PFLU5600 | -
ENZRXN3EM_659: NAD kinase | ATP + NAD+ -> ADP + NADP+ | cytoplasm | 2.7.1.23 | 1_PFLU2674 | -
ENZRXN3EM_120: L-aspartate oxidase (complex) | L-aspartate + O2 -> H2O2 + iminoaspartate | cytoplasm | 1.4.3.- | 1_PFLU1465 | -
ENZRXN3EM_123: NadA; quinolinate synthetase A | dihydroxy-acetone-phosphate + iminoaspartate -> phosphate + quinolinate | cytoplasm | - | 1_PFLU4902 | -
ENZRXN3EM_899: nicotinate-nucleotide pyrophosphorylase | 5-phosphoribosyl 1-pyrophosphate + quinolinate -> CO2 + diphosphate + nicotinate nucleotide | cytoplasm | 2.4.2.19 | 1_PFLU0796 | -
ENZRXN3EM_1209: putative NADH pyrophosphatase | NAD+ <-> AMP + nicotinamide mononucleotide | cytoplasm | 3.6.1.22 | 1_PFLU2778 | -
ENZRXN3EM_772__ENZRXN3EM_993: soluble pyridine nucleotide transhydrogenase__NAD(P) transhydrogenase | NAD+ + NADPH -> NADH + NADP+ | cytoplasm | 1.6.1.1 | (1_PFLU1569) or (1_PFLU0113 and 1_PFLU0111 and 1_PFLU0112) | -
ENZRXN3EM_1210: putative NADH pyrophosphatase | NADH <-> AMP + NMNH | cytoplasm | 3.6.1.9 | 1_PFLU2778 | -
ENZRXN3EM_817: acid phosphatase | NADP+ -> NAD+ + phosphate | cytoplasm | 3.1.3.2 | 1_PFLU1299 | -
ENZRXN3EM_485: putative inosine-uridine preferring nucleoside hydrolase | nicotinamide riboside -> D-ribose + nicotinamide | cytoplasm | 3.2.2.1 | 1_PFLU4154 | -